A KEGG organism pathway
Organism: Shewanella halifaxensis (Prokaryotes > Bacteria > other Gammaproteobacteria > Shewanella)
The steps and any description are KEGG's general ones. This genome's genes are matched to them by orthology.

## Reaction sequence 1
1) Nitrate => Nitrite. Nitrite + Acceptor + H2O <=> Nitrate + Reduced acceptor (R00798, EC 1.7.99.-). Catalysed by nitrate reductase / nitrite oxidoreductase, alpha subunit: Shal_0177, Shal_3440; nitrate reductase / nitrite oxidoreductase, beta subunit: Shal_0178, Shal_3441; nitrate reductase gamma subunit: Shal_0180, Shal_3443; nitrate reductase (cytochrome): Shal_0715; nitrate reductase (cytochrome), electron transfer subunit: Shal_0712. Alternatively: Nitrate + Hydroquinone <=> Nitrite + Quinone + H2O (R09497, EC 1.7.5.1). Catalysed by nitrate reductase / nitrite oxidoreductase, alpha subunit: Shal_0177, Shal_3440; nitrate reductase / nitrite oxidoreductase, beta subunit: Shal_0178, Shal_3441; nitrate reductase gamma subunit: Shal_0180, Shal_3443. Alternatively: 2 Ferrocytochrome + Nitrate <=> 2 Ferricytochrome + Nitrite + H2O (R03071, EC 1.9.6.1). Catalysed by nitrate reductase (cytochrome): Shal_0715.
2) Nitrite => Ammonia. Ammonia + 2 H2O + 6 Ferricytochrome c <=> Nitrite + 6 Ferrocytochrome c + 6 H+ (R05712, EC 1.7.2.2). Catalysed by nitrite reductase (cytochrome c-552): Shal_0886, Nitrite reductase (cytochrome (Shal_1262), Nitrite reductase (cytochrome (Shal_2918), Nitrite reductase (cytochrome (Shal_2920).

## Further reactions
- Hydroxylamine => Nitrite. Hydroxylamine + H2O + 4 Ferricytochrome c <=> Nitrite + 4 Ferrocytochrome c + 5 H+ (R10164, EC 1.7.2.6). Catalysed by hydroxylamine dehydrogenase: Shal_1091.
- Nitric oxide => Nitrous oxide. 2 Nitric oxide + 2 Ferrocytochrome c + 2 H+ <=> Nitrous oxide + 2 Ferricytochrome c + H2O (R00294, EC 1.7.2.5). Catalysed by nitric oxide reductase subunit B: Shal_3554.

This pathway is Nitrogen cycle - Shewanella halifaxensis.
KEGG pathway shl01310
Class: Pathway map
